Cardiolipin Biosynthesis CL(15:0/i-16:0/a-21:0/24:0) (PW206956)

Organism: Homo sapiens
Category: Metabolic

Summary:
Cardiolipin (CL) is an important component of the inner mitochondrial membrane where it constitutes about 20% of the total lipid composition. It is essential for the optimal function of numerous enzymes that are involved in mitochondrial energy metabolism (Wikipedia). Cardiolipin biosynthesis occurs mainly in the mitochondria, but there also exists an alternative synthesis route for CDP-diacylglycerol that takes place in the endoplasmic reticulum. This second route may supplement this pathway. All membrane-localized enzymes are coloured dark green in the image. First, dihydroxyacetone phosphate (or glycerone phosphate) from glycolysis is used by the cytosolic enzyme glycerol-3-phosphate dehydrogenase [NAD(+)] to synthesize sn-glycerol 3-phosphate. Second, the mitochondrial outer membrane enzyme glycerol-3-phosphate acyltransferase esterifies an acyl-group to the sn-1 position of sn-glycerol 3-phosphate to form 1-acyl-sn-glycerol 3-phosphate (lysophosphatidic acid or LPA). Third, the enzyme 1-acyl-sn-glycerol-3-phosphate acyltransferase converts LPA into phosphatidic acid (PA or 1,2-diacyl-sn-glycerol 3-phosphate) by esterifying an acyl-group to the sn-2 position of the glycerol backbone. PA is then transferred to the inner mitochondrial membrane to continue cardiolipin synthesis. Fourth, magnesium-dependent phosphatidate cytidylyltransferase catalyzes the conversion of PA into CDP-diacylglycerol. Fifth, CDP-diacylglycerol--glycerol-3-phosphate 3-phosphatidyltransferase synthesizes phosphatidylglycerophosphate (PGP). Sixth, phosphatidylglycerophosphatase and protein-tyrosine phosphatase dephosphorylates PGP to form phosphatidylglycerol (PG). Last, cardiolipin synthase catalyzes the synthesis of cardiolipin by transferring a phosphatidyl group from a second CDP-diacylglycerol to PG. It requires a divalent metal cation cofactor.

References:
PMID 16678169, PMID 21173190, PMID 22409430, PMID 16460752